One subsystem of AGORA2 Streptococcus agalactiae BSU96, a genome-scale metabolic model of Streptococcus agalactiae BSU96, version 2.01: 18 reactions and 3 genes.

1. Hydrolysis of L-alanyl-L-aspartate, EC 3.4.11.23
   L-alanyl-L-aspartate + H2O <=> L-alanine + L-aspartate  (cytosol)
   Genes: (QOR44_RS04050 or SAG0105_RS120195) or SAG0105_RS114300

2. Hydrolysis of L-alanyl-L-glutamine, EC 3.4.11.23
   L-alanyl-L-glutamine + H2O <=> L-alanine + L-glutamine  (cytosol)
   Genes: (QOR44_RS04050 or SAG0105_RS120195) or SAG0105_RS114300

3. Hydrolysis of L-alanyl-L-glutamate, EC 3.4.11.23
   L-alanyl-L-glutamate + H2O <=> L-alanine + L-glutamate  (cytosol)
   Genes: (SAG0105_RS120195 or QOR44_RS04050) or SAG0105_RS114300

4. Hydrolysis of L-alanylglycine, EC 3.4.11.23
   L-alanylglycine + H2O <=> L-alanine + Glycine  (cytosol)
   Genes: (QOR44_RS04050 or SAG0105_RS120195) or SAG0105_RS114300

5. Hydrolysis of L-alanyl-L-histidine, EC 3.4.11.23
   L-alanyl-L-histidine + H2O <=> L-alanine + L-histidine  (cytosol)
   Genes: (SAG0105_RS120195 or QOR44_RS04050) or SAG0105_RS114300

6. Hydrolysis of L-alanyl-L-leucine, EC 3.4.11.23
   L-alanyl-L-leucine + H2O <=> L-alanine + L-leucine  (cytosol)
   Genes: (SAG0105_RS120195 or QOR44_RS04050) or SAG0105_RS114300

7. Hydrolysis of L-alanyl-L-threonine, EC 3.4.11.23
   L-alanyl-L-threonine + H2O <=> L-alanine + L-threonine  (cytosol)
   Genes: (QOR44_RS04050 or SAG0105_RS120195) or SAG0105_RS114300

8. Hydrolysis of L-methionyl-L-alanine, EC 3.4.11.23
   H2O + L-methionyl-L-alanine <=> L-alanine + L-methionine  (cytosol)
   Genes: (QOR44_RS04050 or SAG0105_RS120195) or SAG0105_RS114300

9. Hydrolysis of Glycyl-L-methionine, EC 3.4.11.23
   Glycyl-L-methionine + H2O <=> Glycine + L-methionine  (cytosol)
   Genes: (SAG0105_RS120195 or QOR44_RS04050) or SAG0105_RS114300

10. Hydrolysis of Glycyl-L-asparagine, EC 3.4.11.23
   Glycyl-L-asparagine + H2O <=> L-asparagine + Glycine  (cytosol)
   Genes: (SAG0105_RS120195 or QOR44_RS04050) or SAG0105_RS114300

11. Hydrolysis of Glycyl-L-aspartate, EC 3.4.11.23
   Glycyl-L-aspartate + H2O <=> L-aspartate + Glycine  (cytosol)
   Genes: (QOR44_RS04050 or SAG0105_RS120195) or SAG0105_RS114300

12. Hydrolysis of Glycyl-L-glutamine, EC 3.4.11.23
   Glycyl-L-glutamine + H2O <=> L-glutamine + Glycine  (cytosol)
   Genes: (SAG0105_RS120195 or QOR44_RS04050) or SAG0105_RS114300

13. Hydrolysis of Glycyl-L-glutamate, EC 3.4.11.23
   Glycyl-L-glutamate + H2O <=> L-glutamate + Glycine  (cytosol)
   Genes: (SAG0105_RS120195 or QOR44_RS04050) or SAG0105_RS114300

14. Hydrolysis of Glycylleucine, EC 3.4.11.2
   Glycylleucine + H2O <=> Glycine + L-leucine  (cytosol)
   Genes: (QOR44_RS04050 or SAG0105_RS120195) or SAG0105_RS114300

15. Hydrolysis of Glycylphenylalanine, EC 3.4.11.2
   Glycylphenylalanine + H2O <=> Glycine + L-phenylalanine  (cytosol)
   Genes: (SAG0105_RS120195 or QOR44_RS04050) or SAG0105_RS114300

16. Hydrolysis of Prolylglycine, EC 3.4.13.18
   Glycylproline + H2O <=> Glycine + L-proline  (cytosol)
   Genes: (QOR44_RS04050 or SAG0105_RS120195) or SAG0105_RS114300

17. Hydrolysis of Glycyl-L-tyrosine, EC 3.4.11.23
   Glycyl-L-tyrosine + H2O <=> Glycine + L-tyrosine  (cytosol)
   Genes: (SAG0105_RS120195 or QOR44_RS04050) or SAG0105_RS114300

18. Gly-Cys aminopeptidase
   Gly-Cys + H2O => L-cysteine + Glycine  (cytosol)
   Genes: (SAG0105_RS120195 or QOR44_RS04050) or SAG0105_RS114300

Subsystem: Peptide metabolism